Cardiolipin Biosynthesis CL(20:4(5Z,8Z,11Z,14Z)/16:0/22:6(4Z,7Z,10Z,13Z,16Z,19Z)/20:3(11Z,14Z,17Z)) (SMP0682029)

Organism: Rattus norvegicus
Category: Metabolite Pathway / Metabolic

Summary
Cardiolipin (CL) is an important component of the inner mitochondrial membrane where it constitutes about 20% of the total lipid composition. It is essential for the optimal function of numerous enzymes that are involved in mitochondrial energy metabolism (Wikipedia). Cardiolipin biosynthesis occurs mainly in the mitochondria, but there also exists an alternative synthesis route for CDP-diacylglycerol that takes place in the endoplasmic reticulum. This second route may supplement this pathway. All membrane-localized enzymes are coloured dark green in the image. First, dihydroxyacetone phosphate (or glycerone phosphate) from glycolysis is used by the cytosolic enzyme glycerol-3-phosphate dehydrogenase [NAD(+)] to synthesize sn-glycerol 3-phosphate. Second, the mitochondrial outer membrane enzyme glycerol-3-phosphate acyltransferase esterifies an acyl-group to the sn-1 position of sn-glycerol 3-phosphate to form 1-acyl-sn-glycerol 3-phosphate (lysophosphatidic acid or LPA). Third, the enzyme 1-acyl-sn-glycerol-3-phosphate acyltransferase converts LPA into phosphatidic acid (PA or 1,2-diacyl-sn-glycerol 3-phosphate) by esterifying an acyl-group to the sn-2 position of the glycerol backbone. PA is then transferred to the inner mitochondrial membrane to continue cardiolipin synthesis. Fourth, magnesium-dependent phosphatidate cytidylyltransferase catalyzes the conversion of PA into CDP-diacylglycerol. Fifth, CDP-diacylglycerol--glycerol-3-phosphate 3-phosphatidyltransferase synthesizes phosphatidylglycerophosphate (PGP). Sixth, phosphatidylglycerophosphatase and protein-tyrosine phosphatase dephosphorylates PGP to form phosphatidylglycerol (PG). Last, cardiolipin synthase catalyzes the synthesis of cardiolipin by transferring a phosphatidyl group from a second CDP-diacylglycerol to PG. It requires a divalent metal cation cofactor.

References
PMID 15057822, PMID 22673903, PMID 15489334, PMID 15632090